One subsystem of 1386087.3 (emmamglass/Bacterial_Pathogens_GENRE_Database), a genome-scale metabolic model of Neisseria meningitidis LNP21362: 11 reactions and 5 genes.
The model file names no subsystems; reactions are grouped by the subsystem or pathway that their identifiers have in BiGG, VMH, KEGG or MetaCyc, so a group may be only a fragment of its pathway.
The model names genes by KEGG entries, such as amah:DLM_2472. These are probably homologs, not this organism's own genes.

1. 3-Fumarylpyruvate Fumarylhydrolase, EC 3.7.1.-, 3.7.1.20, 3.7.1.5
   3-Fumarylpyruvate + H2O -> Pyruvate + H+ + Fumarate  (cytosol)
   Genes: amah:DLM_2472

2. Adrenaline Oxidase, EC 1.4.3.4
   L-Adrenaline + H2O + O2 -> H2O2 + Methanamine + 3,4-Dihydroxymandelaldehyde  (cytosol)
   Genes: bgz:XH91_30775

3. 3,4-Dihydroxyphenylglycolaldehyde Reductase, EC 1.1.1.1
   3,4-Dihydroxymandelaldehyde + NADH + H+ <-> 3,4-Dihydroxyphenylethyleneglycol + NAD  (cytosol)
   Genes: nmn:NMCC_0488 or nme:NMB1304

4. Normetanephrine Oxidase, EC 1.4.3.4
   L-Normetanephrine + H2O + O2 -> 3-Methoxy-4-hydroxyphenylglycolaldehyde + NH3 + H2O2  (cytosol)
   Genes: bgz:XH91_30775

5. 4-(2-Aminoethyl)-1,2-benzenediol:oxygen, EC 1.4.3.21, 1.4.3.4, 1.4.3.6
   Dopamine + H2O + O2 -> Protocatechuatealdehyde + NH3 + H2O2  (cytosol)
   Genes: bgz:XH91_30775

6. Tyramine:oxygen oxidoreductase(deaminating)(flavin-containing), EC 1.4.3.21, 1.4.3.4, 1.4.3.6
   Tyramine + H2O + O2 -> 4-Hydroxyphenylacetaldehyde + NH3 + H2O2  (cytosol)
   Genes: bgz:XH91_30775

7. Metanephrine Oxidase, EC 1.4.3.4
   L-Metanephrine + H2O + O2 -> H2O2 + Methanamine + 3-Methoxy-4-hydroxyphenylglycolaldehyde  (cytosol)
   Genes: bgz:XH91_30775

8. 3-Methoxytyramine:Oxygen Oxidoreductase (Deaminating) (Copper-Containing), EC 1.4.3.4
   3-Methoxytyramine + H2O + O2 -> 3-Methoxy-4-hydroxyphenylacetaldehyde + NH3 + H2O2  (cytosol)
   Genes: bgz:XH91_30775

9. Noradrenaline Oxidase, EC 1.4.3.4
   Arterenol + H2O + O2 -> NH3 + H2O2 + 3,4-Dihydroxymandelaldehyde  (cytosol)
   Genes: bgz:XH91_30775

10. 3-Hydroxyphenylacetate,NADH:oxygen oxidoreductase (3-hydroxylating), EC 1.14.13.3, 1.14.14.9
   3-Hydroxyphenylacetate + NADH + O2 + H+ -> Homoprotocatechuate + H2O + NAD  (cytosol)
   Genes: nma:NMA0614

11. 4-hydroxyphenylacetate,NADH:oxygen oxidoreductase (3-hydroxylating), EC 1.14.13.3, 1.14.14.9
   4-Hydroxyphenylacetate + NADH + O2 + H+ -> Homoprotocatechuate + H2O + NAD  (cytosol)
   Genes: nma:NMA0614

Genes: nmn:NMCC_0488, nme:NMB1304, amah:DLM_2472, bgz:XH91_30775, nma:NMA0614

Subsystem: Tyrosine metabolism